Organism: Rattus norvegicus
Category: Metabolic
Propagated by homology from PW023896

## Reactions among these elements
1. Dihydroxyacetone phosphate + NADH => Glycerol 3-phosphate + NAD; catalysed by Glycerol-3-phosphate dehydrogenase [NAD(+)], cytoplasmic
2. Meadoyl-CoA + Glycerol 3-phosphate => Coenzyme A + LysoPA(20:3(5Z,8Z,11Z)/0:0); catalysed by Glycerol-3-phosphate acyltransferase (Gpat2)
3. LysoPA(20:3(5Z,8Z,11Z)/0:0) + Pentadecanoyl-CoA => Coenzyme A + PA(20:3(5Z,8Z,11Z)/15:0); catalysed by 1-Acyl-sn-glycerol-3-phosphate acyltransferase
4. PA(20:3(5Z,8Z,11Z)/15:0) + Water => DG(20:3(5Z,8Z,11Z)/15:0/0:0) + Phosphate; catalysed by Phosphatidate phosphatase
5. DG(20:3(5Z,8Z,11Z)/15:0/0:0) + Eicosapentaenoyl-CoA => TG(20:3(5Z,8Z,11Z)/15:0/20:5(5Z,8Z,11Z,14Z,17Z)) + Coenzyme A; catalysed by Diacylglycerol O-acyltransferase

## Proteins
Glycerol-3-phosphate dehydrogenase [NAD(+)], cytoplasmic (Gpd1, Q5I0F4)

## Metabolites
Coenzyme A; DG(20:3(5Z,8Z,11Z)/15:0/0:0); Dihydroxyacetone phosphate; Eicosapentaenoyl-CoA; Glycerol 3-phosphate; Hydrogen Ion; LysoPA(20:3(5Z,8Z,11Z)/0:0); Meadoyl-CoA; NAD; NADH; PA(20:3(5Z,8Z,11Z)/15:0); Pentadecanoyl-CoA; Phosphate; TG(20:3(5Z,8Z,11Z)/15:0/20:5(5Z,8Z,11Z,14Z,17Z)); Water

## Description
A triglyceride (TG, triacylglycerol, TAG, or triacylglyceride) is an ester derived from glycerol and three fatty acids. Triglycerides are the main constituents of body fat in humans and other animals, as well as vegetable fat. They are also present in the blood to enable the bidirectional transference of adipose fat and blood glucose from the liver, and are a major component of human skin oils. (Wikipedia) De novo biosynthesis of triglycerides is also known as the phosphatidic acid pathway, and it is mainly associated with the liver and adipose tissue. All membrane-localized enzymes are coloured dark green in the image. First, dihydroxyacetone phosphate (or glycerone phosphate) from glycolysis is used by the cytosolic enzyme glycerol-3-phosphate dehydrogenase [NAD(+)] to synthesize sn-glycerol 3-phosphate. Second, the mitochondrial outer membrane enzyme glycerol-3-phosphate acyltransferase esterifies an acyl-group to the sn-1 position of sn-glycerol 3-phosphate to form 1-acyl-sn-glycerol 3-phosphate (lysophosphatidic acid or LPA). The next three steps are localized to the endoplasmic reticulum membrane. The enzyme 1-acyl-sn-glycerol-3-phosphate acyltransferase converts LPA into phosphatidic acid (1,2-diacyl-sn-glycerol 3-phosphate) by esterifying an acyl-group to the sn-2 position of the glycerol backbone. Next, magnesium-dependent phosphatidate phosphatase catalyzes the conversion of phosphatidic acid into diacylglycerol. Last, the enzyme diacylglycerol O-acyltransferase synthesizes triacylglycerol from diacylglycerol and a fatty acyl-CoA.

Pathway: De Novo Triacylglycerol Biosynthesis TG(20:3(5Z,8Z,11Z)/15:0/20:5(5Z,8Z,11Z,14Z,17Z)) (PW173588)